The Consensus Genome-Scale Metabolic Model of Yeast (hongzhonglu/digital_cell_course): Ubiquinone and other terpenoid-quinone biosynthesis
Organism: Saccharomyces cerevisiae S288C
6 reactions and 7 genes.

1. 4-hydroxybenzoate formation
   4-hydroxybenzoyl-CoA + H2O => 4-hydroxybenzoate + CoA + H+  (mitochondrion)
   Evidence: PMID 11583838

2. geranylgeranyltranstransferase
   geranylgeranyl diphosphate + isopentenyl diphosphate => diphosphate + pentaprenyl diphosphate  (cytoplasm)
   Evidence: PMID 15792955

3. quinone oxidoreductase, EC 1.14.13.-, 2.1.1.114, 2.1.1.201, 2.1.1.64, 2.7.-.-
   2-hexaprenyl-6-methoxy-3-methyl-1,4-benzoquinone + H+ + NADH + oxygen => 2-hexaprenyl-5-hydroxy-6-methoxy-3-methyl-1,4-benzoquinone + H2O + NAD  (mitochondrion)
   Genes: COQ4 and COQ6 and COQ9 and COQ5 and COQ3 and CAT5

4. hexaprenyldihydroxybenzoate methyltransferase, EC 1.14.13.-, 2.1.1.114, 2.1.1.201, 2.1.1.64, 2.7.-.-
   2-hexaprenyl-5-hydroxy-6-methoxy-3-methyl-1,4-benzoquinone + H+ + S-adenosyl-L-methionine => S-adenosyl-L-homocysteine + ubiquinol-6  (mitochondrion)
   Genes: COQ4 and COQ6 and COQ9 and COQ5 and COQ3 and CAT5

5. chorismate pyruvate lyase
   chorismate => 4-hydroxybenzoate + pyruvate  (cytoplasm)

6. NADPH2:quinone oxidoreductase, EC 1.6.5.5
   H+ + NADPH + 2 quinone <=> NADP(+) + 2 1,4-benzosemiquinone  (cytoplasm)
   Genes: ZTA1
   Note: added after new annotation (PR #142)